Nicotinate and nicotinamide metabolism in an organism or community that the file does not name
Subsystem of bin12.fa_assembly.RAST.mdl (vicru93/Community-scale-metabolic-modelling-in-AD), a genome-scale metabolic model of an organism or community that the file does not name. It holds 6 reactions and 8 genes.
The model file names no subsystems; reactions are grouped by the subsystem or pathway that their identifiers have in BiGG, VMH, KEGG or MetaCyc, so a group may be only a fragment of its pathway.

1. ATP:nicotinamide-nucleotide adenylyltransferase, EC 2.7.7.1, 2.7.7.18
   ATP + Nicotinamide ribonucleotide -> NAD + PPi  (cytosol)
   Genes: bin12.fa_assembly.RAST.CDS.1602 and bin12.fa_assembly.RAST.CDS.1602_mRNA
   Rhea 21363, 21361; KEGG R00137; MetaNetX MNXR95841

2. ATP:NAD+ 2'-phosphotransferase, EC 2.7.1.23
   ATP + NAD <-> NADP + ADP + H+  (cytosol)
   Genes: bin12.fa_assembly.RAST.CDS.205 and bin12.fa_assembly.RAST.CDS.205_mRNA
   Rhea 18630, 18632; KEGG R00104; MetaNetX MNXR101882

3. L-aspartate:oxygen oxidoreductase, EC 1.4.3.16
   O2 + L-Aspartate -> H2O2 + H+ + Iminoaspartate  (cytosol)
   Genes: bin12.fa_assembly.RAST.CDS.2818 and bin12.fa_assembly.RAST.CDS.2818_mRNA
   Rhea 25877, 25879; KEGG R00481; MetaNetX MNXR96094

4. glycerone phosphate:iminosuccinate alkyltransferase (cyclizing), EC 2.5.1.72
   Glycerone-phosphate + Iminoaspartate -> 2 H2O + Phosphate + Quinolinate  (cytosol)
   Genes: bin12.fa_assembly.RAST.CDS.504 and bin12.fa_assembly.RAST.CDS.504_mRNA
   Rhea 25891, 25889; KEGG R04292; MetaNetX MNXR103400

5. Nicotinate D-ribonucleotide:diphosphate phosphoribosyltransferase, EC 2.4.2.11
   Niacin + PRPP -> PPi + Nicotinate ribonucleotide  (cytosol)
   Rhea 36166, 13396; KEGG R01724; MetaNetX MNXR101909, MNXR101910

6. ATP:nicotinamide-nucleotide adenylyltransferase, EC 2.7.7.1, 2.7.7.18
   ATP + Nicotinate ribonucleotide <-> PPi + Deamido-NAD  (cytosol)
   Genes: bin12.fa_assembly.RAST.CDS.1602 and bin12.fa_assembly.RAST.CDS.1602_mRNA
   Rhea 22861, 22863; KEGG R03005; MetaNetX MNXR101978

Genes: bin12.fa_assembly.RAST.CDS.504, bin12.fa_assembly.RAST.CDS.504_mRNA, bin12.fa_assembly.RAST.CDS.1602, bin12.fa_assembly.RAST.CDS.1602_mRNA, bin12.fa_assembly.RAST.CDS.205, bin12.fa_assembly.RAST.CDS.205_mRNA, bin12.fa_assembly.RAST.CDS.2818, bin12.fa_assembly.RAST.CDS.2818_mRNA